Model Exported from COBRA Toolbox (qLSLab/integrate): genome-scale metabolic model of an organism or community that the file does not name
File ENGRO2_MCF7_wIrrRxns.xml in the GitHub repository qLSLab/integrate.

The model has 531 reactions, 410 metabolites and 472 genes. Metabolites by compartment: cytoplasm 259, mitochondrion 90, extracellular space 61.
The model file names no subsystems; reactions are grouped by the subsystem or pathway that their identifiers have in BiGG, VMH, KEGG or MetaCyc, so a group may be only a fragment of its pathway.

Subsystems (reactions, genes):
- Exchange and demand reactions: 70, 0
- Reactions with no subsystem: 53, 39
- Transport, extracellular: 46, 74
- Transport, Mitochondrial: 43, 19
- Transport: 25, 72
- Valine, leucine, and isoleucine metabolism: 22, 26
- Cholesterol metabolism: 22, 12
- Citric Acid Cycle: 21, 22
- Glycolysis / Gluconeogenesis: 19, 43
- Nucleotide Salvage Pathway: 18, 17
- Arginine and proline metabolism: 18, 19
- Purine and Pyrimidine Biosynthesis: 17, 11
- Folate Metabolism: 15, 9
- Tryptophan metabolism: 13, 9
- Pentose phosphate pathway: 12, 11
- Cofactor and Prosthetic Group Biosynthesis: 10, 11
- Glutamate metabolism: 9, 8
- Lysine metabolism: 9, 10
- Alanine and Aspartate Metabolism: 8, 8
- Urea cycle/amino group metabolism: 6, 8
- Glycine and Serine Metabolism: 6, 6
- Cysteine Metabolism: 6, 3
- Histidine metabolism: 5, 11
- Methionine Metabolism: 5, 12
- Oxidative Phosphorylation: 4, 49
- Glutathione metabolism: 4, 7
- UREA CYCLE: 4, 3
- Sterol Biosynthesis: 4, 4
- Tyrosine metabolism: 4, 4
- Pyruvate metabolism: 3, 3
- Sterol Metabolism: 3, 4
- Anaplerotic Reactions: 2, 3
- Butanoate metabolism: 2, 11
- Glycine, serine and threonine metabolism: 2, 1
- Membrane Lipid Metabolism: 2, 3
- beta-Alanine metabolism: 2, 7
- ROS Detoxification: 1, 1
- NAD Metabolism: 1, 1
- Transport, mitochondria: 1, 0
- IMP Biosynthesis: 1, 1
- Pyrimidine Biosynthesis: 1, 1
- Nucleotide Metabolism: 1, 2
- Alternate Carbon Metabolism: 1, 0
- Methionine and cysteine metabolism: 1, 0
- Fatty acid oxidation: 1, 2
- Biomass and maintenance functions: 1, 0
- Taurine and hypotaurine metabolism: 1, 1
- Secondary transporters: 1, 0
- Tyr, Phe, Trp Biosynthesis: 1, 0
- Tyrosine, Tryptophan, and Phenylalanine Metabolism: 1, 2
- Propanoate metabolism: 1, 1
- Glycerophospholipid metabolism: 1, 1
- Glycerolipid metabolism: 1, 0

Biomass reaction Biomass: 0.275194 glucose6phosphatec + 0.385872 glutamatec + 0.325996 glutaminec + 0.352607 aspartatec + 20.7045 ATPc + 20.6508 H2Oc + 0.053446 UTPc + 0.039036 CTPc + 0.036117 GTPc + 0.35926 argininec + 0.412484 prolinec + 0.545544 leucinec + 0.286078 isoleucinec + 0.046571 cysteinec + 0.153018 methioninec + 0.538891 glycinec + 0.259466 phenylalaninec + 0.159671 tyrosinec + 0.392525 serinec + 0.505626 alaninec + 0.279425 asparaginec + 0.020401 cholesterolc + 0.271039 palmitatec + 0.352607 valinec + 0.31269 threoninec + 0.013306 tryptophanc + 0.126406 histidinec + 0.592114 lysinec + 0.013183 dATPc + 0.009442 dCTPc + 0.009898 dGTPc + 0.013091 dTTPc => 20.6508 ADPc + 20.6508 Hc + 20.6508 Pic + biomassc